Histidine metabolism in Methylobacterium sp. Leaf85
Subsystem of Methylobacterium_sp__Leaf85_SEED_model (roschlec/phdproject), a genome-scale metabolic model of Methylobacterium sp. Leaf85. It holds 17 reactions and 22 genes.
The model file names no subsystems; reactions are grouped by the subsystem or pathway that their identifiers have in BiGG, VMH, KEGG or MetaCyc, so a group may be only a fragment of its pathway.

reaction | equation | compartment | EC | gene rule | PMID
rxn02320_c0: 5-Amino-2-oxopentanoate:2-oxoglutarate aminotransferase | 2-Oxoglutarate + L-histidinol-phosphate ⇌ L-Glutamate + imidazole acetol-phosphate | cytosol_0 | 2.6.1.9 | fig|1736241.4.peg.4009 and unknown gene | -
rxn00375_c0: N-Formyl-L-glutamate amidohydrolase | H2O + N-Formyl-L-glutamate ⇌ L-Glutamate + Formate | cytosol_0 | 3.5.1.68 | fig|1736241.4.peg.468 | -
rxn01639_c0: N-Formimino-L-glutamate formiminohydrolase | L-Glutamate + Formamide → H2O + N-Formimino-L-glutamate | cytosol_0 | 3.5.3.8 | fig|1736241.4.peg.300 | -
rxn01641_c0: 5-Formiminotetrahydrofolate:L-glutamate N-formiminotransferase | L-Glutamate + 5-Formiminotetrahydrofolate ⇌ Tetrahydrofolate + N-Formimino-L-glutamate | cytosol_0 | 2.1.2.5 | fig|1736241.4.peg.158 or fig|1736241.4.peg.2338 or fig|1736241.4.peg.3808 | -
rxn00376_c0: N-Formyl-L-aspartate amidohydrolase | H2O + N-Formyl-L-aspartate ⇌ L-Aspartate + Formate | cytosol_0 | 3.5.1.15, 3.5.1.8 | fig|1736241.4.peg.4665 | -
rxn00789_c0: 1 5 phospho D ribosyl ATP diphosphate phospho alpha D ribosyl transferase | ATP + PRPP → PPi + H+ + Phosphoribosyl-ATP | cytosol_0 | 2.4.2.17 | fig|1736241.4.peg.4023 or (fig|1736241.4.peg.4022 and unknown gene) | -
rxn02834_c0: Phosphoribosyl-ATP pyrophosphohydrolase | H2O + Phosphoribosyl-ATP → PPi + 2 H+ + Phosphoribosyl-AMP | cytosol_0 | 3.6.1.31 | fig|1736241.4.peg.284 and fig|1736241.4.peg.1170 | -
rxn02835_c0: 1-(5-phospho-D-ribosyl)-AMP 1,6-hydrolase | H2O + Phosphoribosyl-AMP ⇌ phosphoribosylformiminoaicar-phosphate | cytosol_0 | 3.5.4.19 | fig|1736241.4.peg.284 and fig|1736241.4.peg.1170 | -
rxn03175_c0: N 5 Phospho D ribosylformimino 5 amino 1 5 phospho D ribosyl 4 imidazolecarboxamide ketol isomerase | H+ + phosphoribosylformiminoaicar-phosphate ⇌ phosphoribulosylformimino-AICAR-phosphate | cytosol_0 | 5.3.1.16 | fig|1736241.4.peg.2649 | -
rxn03135_c0: Imidazole-glycerol-3-phosphate synthase | L-Glutamine + phosphoribulosylformimino-AICAR-phosphate → L-Glutamate + 2 H+ + D-erythro-imidazol-glycerol-phosphate + AICAR | cytosol_0 | 2.4.2.-, 4.1.3.-, 4.3.2.10 | fig|1736241.4.peg.283 and fig|1736241.4.peg.2648 | -
rxn02473_c0: D-erythro-1-(Imidazol-4-yl)glycerol 3-phosphate hydro-lyase | D-erythro-imidazol-glycerol-phosphate → H2O + imidazole acetol-phosphate | cytosol_0 | 4.2.1.19 | fig|1736241.4.peg.2646 | -
rxn02160_c0: L-Histidinol-phosphate phosphohydrolase | H2O + L-histidinol-phosphate → Phosphate + L-Histidinol | cytosol_0 | 3.1.3.15 | fig|1736241.4.peg.2199 or fig|1736241.4.peg.3138 | -
rxn02159_c0: L-Histidinol:NAD+ oxidoreductase | NAD + L-Histidinol ⇌ NADH + H+ + L-Histidinal | cytosol_0 | 1.1.1.23 | fig|1736241.4.peg.4050 or fig|1736241.4.peg.4050 | -
rxn00863_c0: L-Histidinal:NAD+ oxidoreductase | H2O + NAD + L-Histidinal → NADH + 2 H+ + L-Histidine | cytosol_0 | 1.1.1.23 | fig|1736241.4.peg.4050 or fig|1736241.4.peg.4050 | -
rxn00866_c0: L histidine carboxy lyase histamine forming | H+ + L-Histidine ⇌ CO2 + Histamine | cytosol_0 | 4.1.1.22, 4.1.1.28 | fig|1736241.4.peg.2733 or fig|1736241.4.peg.3946 | -
rxn01642_c0: 4-imidazolone-5-propanoate amidohydrolase | H2O + H+ + 4-Imidazolone-5-propanoate → N-Formimino-L-glutamate | cytosol_0 | 3.5.2.7 | fig|1736241.4.peg.2863 | -
rxn02853_c0: Imidazole acetaldehyde:NAD+ oxidoreductase | H2O + NAD + Imidazole acetaldehyde → NADH + 2 H+ + 4-Imidazoleacetate | cytosol_0 | 1.2.1.3 | fig|1736241.4.peg.364 | -